One subsystem of Path2Models BMID000000142811, a genome-scale metabolic model of Chlamydia trachomatis L2/434/Bu(f): 1 reaction and 1 gene.
The model assigns no subsystems; reactions are grouped by the KEGG pathway of their KEGG reaction, so a group may be only a fragment of its pathway. Arrows are two-way because the pipeline did not curate directions.

reaction | equation | compartment | EC | gene rule | PMID
L-Phenylalanine:2-oxoglutarate aminotransferase | 2-oxoglutarate + L-phenylalanine <=> keto-phenylpyruvate + L-glutamate | intracellular | 2.6.1.1, 2.6.1.24, 2.6.1.42, 2.6.1.5, 2.6.1.57, 2.6.1.58, 2.6.1.60, 2.6.1.7, 2.6.1.9 | MetaCyc_GJU4_672_MONOMER | -

Subsystem: Phenylalanine metabolism